Pathway: Vitamin B6 metabolism - Zymomonas mobilis subsp. mobilis ATCC 10988
KEGG pathway zmm00750
Organism: Zymomonas mobilis subsp. mobilis ATCC 10988 (Prokaryotes > Bacteria > Alphaproteobacteria > Zymomonas)
The steps and any description are KEGG's general ones. This genome's genes are matched to them by orthology.
Class: Metabolism > Metabolism of cofactors and vitamins

[Pyridoxal phosphate biosynthesis, erythrose-4P => pyridoxal-P (module M00124, partly present)]
1) D-Erythrose 4-phosphate <=> 4-Phospho-D-erythronate. Reaction R01825. No gene is listed for this step.
2) 4-Phospho-D-erythronate <=> 2-Oxo-3-hydroxy-4-phosphobutanoate. Reaction R04210. No gene is listed for this step.
3) 2-Oxo-3-hydroxy-4-phosphobutanoate <=> O-Phospho-4-hydroxy-L-threonine. O-Phospho-4-hydroxy-L-threonine + 2-Oxoglutarate <=> 2-Oxo-3-hydroxy-4-phosphobutanoate + L-Glutamate (R05085, EC 2.6.1.52). Catalysed by phosphoserine aminotransferase: Zmob_1456.
4) O-Phospho-4-hydroxy-L-threonine => 2-Amino-3-oxo-4-phosphonooxybutyrate. O-Phospho-4-hydroxy-L-threonine + NAD+ <=> 2-Amino-3-oxo-4-phosphonooxybutyrate + NADH + H+ (R05681, EC 1.1.1.262). Catalysed by 4-hydroxythreonine-4-phosphate dehydrogenase: Zmob_0037.
5) 2-Amino-3-oxo-4-phosphonooxybutyrate => 3-Amino-2-oxopropyl phosphate. 2-Amino-3-oxo-4-phosphonooxybutyrate <=> 3-Amino-2-oxopropyl phosphate + CO2 (R07406, EC 1.1.1.262). Catalysed by 4-hydroxythreonine-4-phosphate dehydrogenase: Zmob_0037.
6) 3-Amino-2-oxopropyl phosphate => Pyridoxine phosphate. 3-Amino-2-oxopropyl phosphate + 1-Deoxy-D-xylulose 5-phosphate <=> Pyridoxine phosphate + Orthophosphate + 2 H2O (R05838, EC 2.6.99.2). Catalysed by pyridoxine 5-phosphate synthase: Zmob_1432.
7) Pyridoxine phosphate => Pyridoxal phosphate. Pyridoxine phosphate + Oxygen <=> Hydrogen peroxide + Pyridoxal phosphate (R00278, EC 1.4.3.5). Catalysed by pyridoxamine 5'-phosphate oxidase: Zmob_0445.

[Further reactions]
  O-Phospho-4-hydroxy-L-threonine => 4-Hydroxy-L-threonine. O-Phospho-4-hydroxy-L-threonine + H2O <=> 4-Hydroxy-L-threonine + Orthophosphate (R05086, EC 4.2.3.1). Catalysed by threonine synthase: Zmob_1277.
  Pyridoxine <=> Pyridoxal. Pyridoxine + Oxygen <=> Pyridoxal + Hydrogen peroxide (R01711, EC 1.4.3.5). Catalysed by pyridoxamine 5'-phosphate oxidase: Zmob_0445.
  Pyridoxamine phosphate => Pyridoxal phosphate. Pyridoxamine phosphate + H2O + Oxygen <=> Pyridoxal phosphate + Ammonia + Hydrogen peroxide (R00277, EC 1.4.3.5). Catalysed by pyridoxamine 5'-phosphate oxidase: Zmob_0445.
  Pyridoxamine <=> Pyridoxal. Pyridoxamine + H2O + Oxygen <=> Pyridoxal + Ammonia + Hydrogen peroxide (R01710, EC 1.4.3.5). Catalysed by pyridoxamine 5'-phosphate oxidase: Zmob_0445.
